Limonene and pinene degradation in Serratia marcescens WW4
Subsystem of Path2Models BMID000000142269, a genome-scale metabolic model of Serratia marcescens WW4. It holds 2 reactions and 4 genes.
The model assigns no subsystems; reactions are grouped by the KEGG pathway of their KEGG reaction, so a group may be only a fragment of its pathway. Arrows are two-way because the pipeline did not curate directions.

reaction | equation | compartment | EC | gene rule | PMID
MNXR4971_i: trans-2-Methyl-5-isopropylhexa-2,5-dienoyl-CoA hydro-lyase | 3-Hydroxy-2,6-dimethyl-5-methylene-heptanoyl-CoA <=> trans-2-Methyl-5-isopropylhexa-2,5-dienoyl-CoA + H2O | intracellular | 4.2.1.17 | SMWW4_v1c02630 or SMWW4_v1c17750 or SMWW4_v1c30990 or SMWW4_v1c34850 | -
MNXR1023_i: cis-2-Methyl-5-isopropylhexa-2,5-dienoyl-CoA hydro-lyase | 3-Hydroxy-2,6-dimethyl-5-methylene-heptanoyl-CoA <=> cis-2-Methyl-5-isopropylhexa-2,5-dienoyl-CoA + H2O | intracellular | 4.2.1.17 | SMWW4_v1c02630 or SMWW4_v1c17750 or SMWW4_v1c30990 or SMWW4_v1c34850 | -